Path2Models BMID000000140603: Lipopolysaccharide biosynthesis
Organism: Synechococcus sp. (strain WH7803)
7 reactions and 7 genes.
The model assigns no subsystems; reactions are grouped by the KEGG pathway of their KEGG reaction, so a group may be only a fragment of its pathway. Arrows are two-way because the pipeline did not curate directions.

1. CTP:3-deoxy-D-manno-octulosonate cytidylyltransferase (MNXR3174_i), EC 2.7.7.38
   H(+) + diphosphate(3-) + CMP-3-deoxy-D-manno-octulosonate ⇌ CTP(3-) + 3-deoxy-D-manno-octulosonate  (intracellular)
   Genes: SynWH7803_0233

2. 3-Deoxy-D-manno-octulosonate-8-phosphate 8-phosphohydrolase (MNXR3175_i), EC 3.1.3.45
   phosphate + 3-deoxy-D-manno-octulosonate ⇌ 8-phosphonato-3-deoxy-D-manno-oct-2-ulosonate(3-) + H2O  (intracellular)
   Genes: SynWH7803_0237

3. phosphoenolpyruvate:D-arabinose-5-phosphate C-(1-carboxyvinyl)transferase (phosphate-hydrolysing, 2-carboxy-2-oxoethyl-forming) (MNXR3176_i), EC 2.5.1.55, 4.1.2.16
   D-arabinose 5-phosphate + H2O + phosphoenolpyruvate ⇌ 8-phosphonato-3-deoxy-D-manno-oct-2-ulosonate(3-) + phosphate  (intracellular)
   Genes: SynWH7803_0231

4. UDP-2,3-bis(3-hydroxytetradecanoyl)glucosamine:2,3-bis-(3-hydroxytetradecanoyl)-alpha-D-glucosaminyl-1-phosphate 2,3-bis(3-hydroxytetradecanoyl)-glucosaminyltransferase (MNXR55674_i), EC 2.4.1.182
   H(+) + lipid A disaccharide + UDP ⇌ UDP-2,3-bis(3-hydroxytetradecanoyl)-D-glucosamine(2-) + lipid X(2-)  (intracellular)
   Genes: SynWH7803_1955

5. (3R)-3-hydroxymyristoyl-[acyl-carrier protein]:UDP-3-O-[(3R)-3-hydroxymyristoyl]-alpha-D-glucosamine N-acetyltransferase (MNXR36061_i), EC 2.3.1.191
   UDP-2,3-bis(3-hydroxytetradecanoyl)-D-glucosamine(2-) + holo-[acyl-carrier protein] ⇌ (3R)-3-Hydroxytetradecanoyl-[acyl-carrier protein] + UDP-3-O-[(3R)-3-hydroxytetradecanoyl]-D-glucosamine(1-)  (intracellular)
   Genes: SynWH7803_1153

6. (R)-3-Hydroxytetradecanoly-[acyl-carrier-protein]:UDP-N-acetyl-glucosamine 3-O-(3-hydroxytetradecanoyl)transferase (MNXR36064_i), EC 2.3.1.129
   UDP-3-O-[(3R)-3-hydroxytetradecanoyl]-N-acetyl-alpha-D-glucosamine + holo-[acyl-carrier protein] ⇌ (3R)-3-Hydroxytetradecanoyl-[acyl-carrier protein] + UDP-N-acetyl-alpha-D-glucosamine(2-)  (intracellular)
   Genes: SynWH7803_1956

7. UDP-3-O-[(3R)-3-hydroxymyristoyl]-N-acetylglucosamine amidohydrolase (MNXR56025_i), EC 3.5.1.108
   H2O + UDP-3-O-[(3R)-3-hydroxytetradecanoyl]-N-acetyl-alpha-D-glucosamine ⇌ UDP-3-O-[(3R)-3-hydroxytetradecanoyl]-D-glucosamine(1-) + acetate  (intracellular)
   Genes: SynWH7803_1958